bin_48 (msysbio/microbetag): Transport, extracellular
Organism: an organism or community that the file does not name
22 reactions and 13 genes.
The model file names no subsystems; reactions are grouped by the subsystem or pathway that their identifiers have in BiGG, VMH, KEGG or MetaCyc, so a group may be only a fragment of its pathway.

- Acetaldehyde [extracellular space] ⇌ Acetaldehyde [cytosol]. Acetaldehyde reversible transport, spontaneous (no gene).
- N-Acetyl-D-mannosamine [extracellular space] + Phosphoenolpyruvate [cytosol] → N-Acetyl-D-mannosamine 6-phosphate [cytosol] + Pyruvate [cytosol]. N-acetyl-D-mannosamine transport via PTS, encoded by SCN18_26_2_15_R4_B_scaffold_34_131470_133200__.
- L-Arginine [extracellular space] + H+ [extracellular space] → L-Arginine [cytosol] + H+ [cytosol]. L arganine reversible transport via proton symport, encoded by SCN18_26_2_15_R4_B_scaffold_93_116075_117523__.
- L-Arginine [extracellular space] ⇌ L-Arginine [cytosol]. ARGtiDF, encoded by SCN18_26_2_15_R4_B_scaffold_93_117612_119096__.
- Benzoate [extracellular space] ⇌ Benzoate [cytosol]. Benzoate transport (diffusion), spontaneous (no gene).
- Choline [extracellular space] + H+ [extracellular space] → Choline [cytosol] + H+ [cytosol]. Choline transport via proton symport, encoded by SCN18_26_2_15_R4_B_scaffold_34_189645_191162__.
- ATP [cytosol] + Deoxyribose [extracellular space] + H2O [cytosol] → ADP [cytosol] + Deoxyribose [cytosol] + H+ [cytosol] + Phosphate [cytosol]. Deoxyribose transport via ABC system, encoded by SCN18_26_2_15_R4_B_scaffold_397_39262_42000__.
- Fe2+ [extracellular space] → Fe2+ [cytosol]. Iron  II  transport, encoded by SCN18_26_2_15_R4_B_scaffold_42_307130_308965__.
- D-Glucose [extracellular space] + H+ [extracellular space] → D-Glucose [cytosol] + H+ [cytosol]. D-glucose transport in via proton symport, encoded by SCN18_26_2_15_R4_B_scaffold_278_73968_75290__.
- Guanine [extracellular space] ⇌ Guanine [cytosol]. Guanine transport, encoded by SCN18_26_2_15_R4_B_scaffold_34_438122_439990__.
- H+ [extracellular space] + Potassium [extracellular space] → H+ [cytosol] + Potassium [cytosol]. Potassium reversible transport  via proton symport, no gene assigned.
- L-Lysine [extracellular space] ⇌ L-Lysine [cytosol]. LYStiDF, encoded by SCN18_26_2_15_R4_B_scaffold_93_117612_119096__.
- Ornithine [extracellular space] ⇌ Ornithine [cytosol]. Ornithine transport via diffusion, encoded by SCN18_26_2_15_R4_B_scaffold_93_117612_119096__.
- H+ [extracellular space] + Phosphate [extracellular space] → H+ [cytosol] + Phosphate [cytosol]. Phosphate reversible transport via symport, encoded by SCN18_26_2_15_R4_B_scaffold_34_157451_158575__.
- H+ [extracellular space] + L-Proline [extracellular space] → H+ [cytosol] + L-Proline [cytosol]. L proline reversible transport via proton symport, encoded by SCN18_26_2_15_R4_B_scaffold_116_326945_328609__ or SCN18_26_2_15_R4_B_scaffold_14_638819_640186__.
- H+ [extracellular space] + Pyruvate [extracellular space] → H+ [cytosol] + Pyruvate [cytosol]. Pyruvate transport in via proton symport, encoded by SCN18_26_2_15_R4_B_scaffold_14_569507_570760__.
- H+ [extracellular space] + Spermidine [cytosol] → H+ [cytosol] + Spermidine [extracellular space]. Spermidine transport in via proton antiport, encoded by SCN18_26_2_15_R4_B_scaffold_278_203684_205039__.
- Thymine [extracellular space] ⇌ Thymine [cytosol]. Thymine reversible transport via facilated diffusion, encoded by SCN18_26_2_15_R4_B_scaffold_34_438122_439990__.
- Uracil [extracellular space] ⇌ Uracil [cytosol]. Uracil transport via facilated diffusion, encoded by SCN18_26_2_15_R4_B_scaffold_34_438122_439990__.
Boundary reactions, extracellular space, both ways: L-Arabinose; Nitric oxide; D-Xylose.